AGORA2 Streptococcus pneumoniae TIGR4: Folate metabolism
Organism: Streptococcus pneumoniae TIGR4
22 reactions and 17 genes.

1. 4-amino-4-deoxychorismate synthase (ADCS), EC 2.6.1.85
   chorismate + L-glutamine -> 4-amino-4-deoxychorismate + L-glutamate  (cytosol)
   Genes: 170187.11.1889_21.peg or 170187.11.694_22.peg

2. dihydrofolate synthase (DHFS), EC 6.3.2.12
   ATP + Dihydropteroate + L-glutamate -> ADP + 7,8-Dihydrofolate + H+ + phosphate  (cytosol)
   Genes: 170187.11.204_11_19.peg or 170187.11.304_11_19.peg

3. dihydrofolate reductase (DHFOR2), EC 1.5.1.3
   7,8-Dihydrofolate + NADP+ <-> Folate + NADPH  (cytosol)
   Genes: SP_RS07745

4. Dihydrofolate Reductase (DHFR), EC 1.5.1.3
   7,8-Dihydrofolate + H+ + NADPH <-> NADP+ + 5,6,7,8-Tetrahydrofolate  (cytosol)
   Genes: 170187.11.1626_12.peg

5. TetrahydrofolateL-glutamate gamma-ligase (ADP-forming) (FPGS_tm), EC 6.3.2.17
   ATP + L-glutamate + 5,6,7,8-Tetrahydrofolate -> ADP + H+ + phosphate + Tetrahydrofolyl-[Glu](2)  (cytosol)
   Genes: 170187.11.204_11_19.peg or 170187.11.304_11_19.peg

6. Formate-Tetrahydrofolate Ligase (FTHFL), EC 6.3.2.17
   ATP + Formate + 5,6,7,8-Tetrahydrofolate -> 10-Formyltetrahydrofolate + ADP + phosphate  (cytosol)
   Genes: SP_RS06025

7. Folylpolyglutamate Synthetase (10Fthf) (FPGS7), EC 6.3.2.17
   10-Formyltetrahydrofolate + ATP + 4 L-glutamate -> 10-formyltetrahydrofolate-[Glu](5) + ADP + 3 H2O + H+ + phosphate  (cytosol)
   Genes: (SP_RS01425 or SP_RS00955) and (SP_RS01425 or SP_RS00955)

8. Methenyltetrahydrofolate Cyclohydrolase (MTHFC), EC 3.5.4.9
   H2O + 5,10-Methenyltetrahydrofolate <-> 10-Formyltetrahydrofolate + H+  (cytosol)
   Genes: SP_RS06025 or (SP_RS04035 and SP_RS04035)

9. Meso-diaminopimelate D-dehydrogenase (DAPMDH), EC 1.4.1.16
   meso-2,6-Diaminoheptanedioate + H2O + NADP+ <-> H+ + L-2-Amino-6-oxopimelate + NADPH + Ammonium  (cytosol)
   Genes: 170187.11.2057.peg

10. Dihydroneopterin triphosphate pyrophosphatase (DNTPPA), EC 3.6.1.-
   7,8-dihydroneopterin 3-triphosphate(4-) + H2O -> Dihydroneopterin monophosphate + H+ + Diphosphate  (cytosol)

11. Dihydroneopterin monophosphate dephosphorylase (DNMPPA), EC 3.6.1.-
   Dihydroneopterin monophosphate + H2O -> Dihydroneopterin + phosphate  (cytosol)

12. dihydroneopterin aldolase (DHNPA), EC 4.1.2.25
   Dihydroneopterin -> 2-Amino-4-hydroxy-6-hydroxymethyl-7,8-dihydropteridine + glycolaldehyde  (cytosol)
   Genes: 170187.11.306_7.peg

13. dihydropteroate synthase (DHPS), EC 2.5.1.15
   2-Amino-4-hydroxy-6-hydroxymethyl-7,8-dihydropteridine + 4-Aminobenzoate -> Dihydropteroate + H2O  (cytosol)
   Genes: SP_RS01420

14. 2-amino-4-hydroxy-6-hydroxymethyldihydropteridine diphosphokinase (HPPK), EC 2.7.6.3
   2-Amino-4-hydroxy-6-hydroxymethyl-7,8-dihydropteridine + ATP -> 2-Amino-4-hydroxy-6-hydroxymethyl-7,8-dihydropteridine diphosphate + AMP + H+  (cytosol)
   Genes: 170187.11.306_7.peg

15. dihydropteroate synthase (FOLD3), EC 2.5.1.15
   2-Amino-4-hydroxy-6-hydroxymethyl-7,8-dihydropteridine diphosphate + 4-Aminobenzoate -> Dihydropteroate + Diphosphate  (cytosol)
   Genes: 170187.11.303.peg

16. 5-Formethyltetrahydrofolate Cyclo-Ligase (FTHFCL), EC 6.3.3.2
   5-formyltetrahydrofolate(2-) + ATP -> ADP + 5,10-Methenyltetrahydrofolate + phosphate  (cytosol)
   Genes: SP_RS10670

17. Methylenetetrahydrofolate Dehydrogenase (NADP) (MTHFD), EC 1.5.1.5
   5,10-Methylenetetrahydrofolate + NADP+ <-> 5,10-Methenyltetrahydrofolate + NADPH  (cytosol)
   Genes: SP_RS04035 and SP_RS04035

18. methylenetetrahydrofolate reductase NADPH2 (METFR), EC 1.5.1.20
   5-Methyltetrahydrofolate + NADP+ <-> 2 H+ + 5,10-Methylenetetrahydrofolate + NADPH  (cytosol)
   Genes: SP_RS02905

19. GTP 7, 8-8, 9-Dihydrolase (r0120), EC 3.5.4.16
   GTP + H2O -> Formamidopyrimidine nucleoside triphosphate  (cytosol)
   Genes: SP_RS01430

20. Formamidopyrimidine Nucleoside Triphosphate 7, 8-8, 9-Dihydrolase (r0775), EC 3.5.4.16
   Formamidopyrimidine nucleoside triphosphate + H2O -> 2,5-Diaminopyrimidine nucleoside triphosphate + Formate + H+  (cytosol)
   Genes: SP_RS01430

21. GTP 7, 8-8, 9-Dihydrolase (r0777), EC 3.5.4.16
   2,5-Diaminopyrimidine nucleoside triphosphate -> 2,5-Diamino-6-(5-triphosphoryl-3,4-trihydroxy-2-oxopentyl)- amino-4-oxopyrimidine  (cytosol)
   Genes: SP_RS01430

22. 2-Amino-4-Hydroxy-6- (Erythro-1, 2, 3-Trihydroxypropyl) Dihydropteridine Triphosphate 7, 8-8, 9-Dihydrolase (r0708), EC 3.5.4.16
   7,8-dihydroneopterin 3-triphosphate(4-) + H2O -> 2,5-Diamino-6-(5-triphosphoryl-3,4-trihydroxy-2-oxopentyl)- amino-4-oxopyrimidine  (cytosol)
   Genes: SP_RS01430

Genes: 170187.11.1889_21.peg, 170187.11.694_22.peg, 170187.11.2057.peg, SP_RS07745, 170187.11.1626_12.peg, 170187.11.204_11_19.peg, 170187.11.304_11_19.peg, 170187.11.306_7.peg, SP_RS01420, 170187.11.303.peg, SP_RS01425, SP_RS00955, SP_RS10670, SP_RS06025, SP_RS02905, SP_RS04035, SP_RS01430